SRR9205675.asm1 (Gibbons-Lab/2021_microbiome_course_data): Aromatic Compounds Degradation, B Ketoadipate pathway
Organism: an organism or community that the file does not name
5 reactions.
The model file names no subsystems; reactions are grouped by the subsystem or pathway that their identifiers have in BiGG, VMH, KEGG or MetaCyc, so a group may be only a fragment of its pathway.

- 3-Dehydroshikimate -> 3,4-Dihydroxybenzoate + H2O in the cytosol. Dehydroshikimate dehydratase (EC 4.2.1.118), no gene assigned.
- 3,4-Dihydroxybenzoate + O2 -> Cis,cis-Butadiene-1,2,4-tricarboxylate + 2 H+ in the cytosol. Protocatechuate 3 4 dioxygenase (EC 1.13.11.3), no gene assigned.
- Cis,cis-Butadiene-1,2,4-tricarboxylate + H+ -> 4-Carboxymuconolactone in the cytosol. 3 carboxy cis cis muconate cycloisomerase (EC 5.5.1.2), no gene assigned.
- 5-Oxo-4,5-dihydrofuran-2-acetate + H2O -> 3-Oxoadipate + H+ in the cytosol. 3-oxoadipate enol-lactone hydrolase (EC 3.1.1.24), no gene assigned.
- 3-Oxoadipate + Succinyl-CoA -> 3-Oxoadipyl-CoA + Succinate in the cytosol. 3-oxoadipate CoA-transferase (EC 2.8.3.6), no gene assigned.